Pathway: Teichoic acid biosynthesis - Corynebacterium glutamicum AR1
KEGG pathway cgq00552
Organism: Corynebacterium glutamicum AR1 (Prokaryotes > Bacteria > Actinomycetota > Corynebacterium)
The steps and any description are KEGG's general ones. This genome's genes are matched to them by orthology.
Only part of this genome's gene assignments is listed here.
Class: Metabolism > Glycan biosynthesis and metabolism

[Reactions]
- di-trans,poly-cis-Undecaprenyl diphosphate => di-trans,poly-cis-Undecaprenyl phosphate. di-trans,poly-cis-Undecaprenyl diphosphate + H2O <=> di-trans,poly-cis-Undecaprenyl phosphate + Orthophosphate (R05627, EC 3.6.1.27). Catalysed by undecaprenyl-diphosphatase: CGLAR1_07980; undecaprenyl-diphosphatase: CGLAR1_13870.
- UDP-N-acetyl-D-glucosamine + di-trans,poly-cis-Undecaprenyl phosphate => N-Acetyl-alpha-D-glucosaminyl-diphospho-ditrans,octacis-undecaprenol. UDP-N-acetyl-D-glucosamine + di-trans,poly-cis-Undecaprenyl phosphate <=> N-Acetyl-alpha-D-glucosaminyl-diphospho-ditrans,octacis-undecaprenol + UMP (R12859, EC 2.7.8.33). Catalysed by UDP-GlcNAc:undecaprenyl-phosphate/decaprenyl-phosphate GlcNAc-1-phosphate transferase: CGLAR1_06390.
